Transport reactions in Homo sapiens (part 9 of 21)
Subsystem of blankName (saracardoso/Metabolic_Models), a genome-scale metabolic model of Homo sapiens. It holds 4034 reactions and 586 genes.

- beta-alanine [cytosol] → beta-alanine [mitochondria]. MAR04953, no gene assigned. PMID 10721894, 11787643, 12269802, 12504794, 16955229, 17401668, 18599538, 3132542, 487087, 551321, 6418146, 7731061, 8010975, 8382624, 8654117, 8899554, 911815, 917262. Closed in the default model.
- ATP [cytosol] + beta-alanine [cytosol] + H2O [cytosol] → ADP [cytosol] + beta-alanine [extracellular] + H+ [cytosol] + Pi [cytosol]. B-Alanine Secretion via Secretory Vesicle (ATP Driven) (EC 2.3.1.65), encoded by SLC32A1. PMID 12750892, 15383652. Closed in the default model.
- beta-alanine [extracellular] + 2 chloride [extracellular] + 3 Na+ [extracellular] → beta-alanine [cytosol] + 2 chloride [cytosol] + 3 Na+ [cytosol]. MAR09602, encoded by SLC6A12. Closed in the default model.
- beta-alanine [extracellular] + H+ [extracellular] → beta-alanine [cytosol] + H+ [cytosol]. Transport of Beta Alanine by Pat1 in Renal And Intestinal Cells, encoded by SLC36A1. PMID 17123464, 18400692, 11390972, 15345686, 18195088. Closed in the default model.
- betaine [extracellular] + 2 chloride [extracellular] + 3 Na+ [extracellular] → betaine [cytosol] + 2 chloride [cytosol] + 3 Na+ [cytosol]. MAR09603, encoded by SLC6A12. Closed in the default model.
- 4-aminobutyrate [extracellular] + 2 chloride [extracellular] + 3 Na+ [extracellular] → 4-aminobutyrate [cytosol] + 2 chloride [cytosol] + 3 Na+ [cytosol]. MAR09604, encoded by SLC6A12. Closed in the default model.
- 3 4-aminobutyrate [cytosol] + ATP [cytosol] + H2O [cytosol] → 3 4-aminobutyrate [extracellular] + ADP [cytosol] + H+ [cytosol] + Pi [cytosol]. MAR07738, encoded by SLC32A1.
- 4-aminobutyrate [extracellular] + 2 Na+ [extracellular] → 4-aminobutyrate [cytosol] + 2 Na+ [cytosol]. MAR04691, encoded by SLC6A13 or SLC6A12 or SLC6A11 or SLC6A1. Closed in the default model.
- 4-aminobutyrate [cytosol] ⇌ 4-aminobutyrate [mitochondria]. MAR04692, no gene assigned.
- 4-aminobutyrate [cytosol] + ATP [cytosol] + H2O [cytosol] → 4-aminobutyrate [extracellular] + ADP [cytosol] + H+ [cytosol] + Pi [cytosol]. GABA Secretion via Secretory Vesicle (ATP Driven), encoded by SLC32A1. PMID 12750892, 15383652. Closed in the default model.
- 4-aminobutyrate [extracellular] + H+ [extracellular] → 4-aminobutyrate [cytosol] + H+ [cytosol]. MAR08354, encoded by SLC36A1. Closed in the default model.
- 4-aminobutyrate [extracellular] + chloride [extracellular] + 2 Na+ [extracellular] → 4-aminobutyrate [cytosol] + chloride [cytosol] + 2 Na+ [cytosol]. MAR09613, encoded by SLC6A13 or SLC6A11 or SLC6A1. Closed in the default model.
- 4-aminobutyrate [extracellular] + chloride [extracellular] + Na+ [extracellular] → 4-aminobutyrate [cytosol] + chloride [cytosol] + Na+ [cytosol]. GABA Transport by Bgt, encoded by SLC6A12. Closed in the default model.
- chloride [extracellular] + choline [extracellular] + Na+ [extracellular] → chloride [cytosol] + choline [cytosol] + Na+ [cytosol]. MAR09620, encoded by SLC5A7. Closed in the default model.
- choline [cytosol] ⇌ choline [extracellular]. MAR04954, encoded by SLC44A1 or SLC22A2 or SLC44A2 or SLC44A5 or SLC44A3 or SLC22A1 or SLC22A5 or SLC44A4. PMID 16636297, 18632827, 8707261.
- choline [extracellular] + Na+ [extracellular] → choline [cytosol] + Na+ [cytosol]. MAR07734, encoded by SLC5A7. Closed in the default model.
- choline [cytosol] → choline [mitochondria]. MAR08657, no gene assigned. Closed in the default model.
- choline [cytosol] → choline [nucleus]. MAR08361, no gene assigned. Closed in the default model.
- choline [cytosol] → choline [Golgi apparatus]. MAR08524, no gene assigned. Closed in the default model.
- choline [cytosol] → choline [endoplasmic reticulum]. MAR08526, no gene assigned. Closed in the default model.
- 2 chloride [extracellular] + H2O [cytosol] → 2 chloride [cytosol] + H2O [extracellular]. Chloride Transport via Hydroxide Antiport (2:1) (EC 2.7.3.2), encoded by SLC26A6. PMID 12759755. Closed in the default model.
- chloride [extracellular] + Na+ [extracellular] + taurine [extracellular] → chloride [cytosol] + Na+ [cytosol] + taurine [cytosol]. Neurotransmitter:Sodium Symporter (Nss) Tcdb:2.A.22.3.3 (EC 2.3.1.86), encoded by SLC6A6. PMID 12719981. Closed in the default model.
- taurine [cytosol] → taurine [peroxisome]. MAR04986, encoded by SLC6A6. Closed in the default model.
- Na+ [cytosol] + taurine [cytosol] ⇌ Na+ [peroxisome] + taurine [peroxisome]. MAR05452, encoded by SLC6A6.
- taurine [cytosol] → taurine [extracellular]. Secretion of Taurine, no gene assigned. PMID 14992263.
- 2 Na+ [extracellular] + taurine [extracellular] → 2 Na+ [cytosol] + taurine [cytosol]. MAR05451, encoded by SLC6A6. Closed in the default model.
- H+ [extracellular] + taurine [extracellular] → H+ [cytosol] + taurine [cytosol]. Transport of Taurine by Pat1, encoded by SLC36A1. PMID 19074966, 18195088, 18400692, 15345686, 17123464, 11416204. Closed in the default model.
- chloride [extracellular] + 2 Na+ [extracellular] + guanidinoacetate [extracellular] → chloride [cytosol] + guanidinoacetate [cytosol] + 2 Na+ [cytosol]. Transport of Guanidinoacetic Acid, no gene assigned. Closed in the default model.
- guanidinoacetate [extracellular] ⇌ guanidinoacetate [cytosol]. Transport of Guanidinoacetic Acid, no gene assigned.
- chloride [extracellular] + 2 Na+ [extracellular] + 3-ureidopropionate [extracellular] → 3-ureidopropionate [cytosol] + chloride [cytosol] + 2 Na+ [cytosol]. Transport of 3-Ureidopropionate, no gene assigned. Closed in the default model.
- formate [cytosol] ⇌ formate [mitochondria]. MAR04944, encoded by SLC19A1. PMID 11300510, 16171773, 18288723, 3768436, 911815.
- formate [cytosol] ⇌ formate [nucleus]. MAR08871, no gene assigned.
- formate [cytosol] ⇌ formate [endoplasmic reticulum]. MAR04942, encoded by SLC19A1. PMID 11300510, 16171773, 18288723, 3768436, 911815.
- (R)-3-hydroxybutanoate [cytosol] + butyrate [extracellular] → (R)-3-hydroxybutanoate [extracellular] + butyrate [cytosol]. MAR06052, encoded by SLC16A8 or SLC16A6 or SLC16A7 or SLC16A3 or SLC16A1 or SLC16A4 or SLC16A5. PMID 12739169. Closed in the default model.
- butyrate [extracellular] + Na+ [extracellular] → butyrate [cytosol] + Na+ [cytosol]. Butyrate Transport by Smct1, encoded by SLC5A8. Closed in the default model.
- acetoacetate [cytosol] + H+ [cytosol] → acetoacetate [mitochondria] + H+ [mitochondria]. MAR04977, encoded by SLC16A1. PMID 12739169, 18305372.
- acetoacetate [cytosol] → acetoacetate [peroxisome]. Acetoacetate Intracellular Transport Unknown Mechanism (EC 2.3.1.16), no gene assigned. Closed in the default model.
- acetate [cytosol] ⇌ acetate [mitochondria]. MAR05292, encoded by SLC16A12 or SLC16A9 or SLC16A13. PMID 11004451, 911815.
- acetate [cytosol] → acetate [Golgi apparatus]. MAR08496, encoded by SLC16A12 or SLC16A9 or SLC16A13. Closed in the default model.
- acetate [cytosol] + H+ [cytosol] → acetate [mitochondria] + H+ [mitochondria]. Acetate Mitochondrial Transport via Proton Symport (EC 2.1.1.4), no gene assigned. PMID 10198029, 15755952. Closed in the default model.
- (R)-3-hydroxybutanoate [cytosol] + H+ [cytosol] → (R)-3-hydroxybutanoate [mitochondria] + H+ [mitochondria]. MAR05016, encoded by SLC16A1. PMID 12739169, 18305372.
- (R)-3-hydroxybutanoate [mitochondria] + H+ [inner mitochondria] → (R)-3-hydroxybutanoate [cytosol] + H+ [mitochondria]. MAR05015, no gene assigned.
- L-2-aminoadipate [extracellular] ⇌ L-2-aminoadipate [cytosol]. Transport of L-2-Aminoadipate, no gene assigned.
- ATP [cytosol] + GSH [cytosol] + H2O [cytosol] → ADP [cytosol] + GSH [extracellular] + H+ [cytosol] + Pi [cytosol]. MAR05442, encoded by ABCC5. Closed in the default model.
- GSH [cytosol] + HCO3- [cytosol] + prostaglandin D2 [extracellular] → GSH [extracellular] + HCO3- [extracellular] + prostaglandin D2 [cytosol]. MAR06231, encoded by SLCO2A1. PMID 11076394, 11076396, 14579113. Closed in the default model.
- GSH [cytosol] + HCO3- [cytosol] + prostaglandin F2alpha [extracellular] → GSH [extracellular] + HCO3- [extracellular] + prostaglandin F2alpha [cytosol]. MAR06236, encoded by SLCO2A1. PMID 11076394, 11076396, 14579113. Closed in the default model.
- GSH [cytosol] + Pi [mitochondria] → GSH [mitochondria] + Pi [cytosol]. MAR04940, encoded by SLC25A10. PMID 15845418, 16600197, 9639574. Closed in the default model.
- GSH [cytosol] → GSH [peroxisome]. MAR09014, no gene assigned.
- GSH [cytosol] ⇌ GSH [endoplasmic reticulum]. MAR01035, no gene assigned.
- GSH [cytosol] → GSH [extracellular]. Utilized Transport (EC 1.8.1.9), no gene assigned. PMID 15845416. Closed in the default model.
- cholate [extracellular] + 2 Na+ [extracellular] → cholate [cytosol] + 2 Na+ [cytosol]. MAR08660, encoded by SLC10A1 or SLC10A2. Closed in the default model.
- cholate [mitochondria] → cholate [cytosol]. MAR01666 (EC 6.2.1.7), encoded by SLC27A5 or SLC27A2. PMID 12543708.
- 5beta-cholestane-3alpha,7alpha-diol [cytosol] → 5beta-cholestane-3alpha,7alpha-diol [mitochondria]. MAR01679, no gene assigned. PMID 12543708. Closed in the default model.
- 3alpha,7alpha-dihydroxy-5beta-cholestanate [cytosol] → 3alpha,7alpha-dihydroxy-5beta-cholestanate [mitochondria]. MAR01694 (EC 2.3.1.176, 2.3.1.16), encoded by ACAA1 or HADHB or MYO5B or ACAA2. PMID 12543708. Closed in the default model.
- 3alpha,7alpha-dihydroxy-5beta-cholestanate [mitochondria] → 3alpha,7alpha-dihydroxy-5beta-cholestanate [peroxisome]. Lipid, Flip-Flop Intracellular Transport (EC 4.1.1.34), no gene assigned. PMID 12840657. Closed in the default model.
- 3alpha,7alpha-dihydroxy-5beta-cholestanate [cytosol] → 3alpha,7alpha-dihydroxy-5beta-cholestanate [endoplasmic reticulum]. MAR01695, no gene assigned. PMID 12543708. Closed in the default model.
- 3alpha,7alpha-dihydroxy-5beta-cholestanate [cytosol] + ATP [cytosol] + H2O [cytosol] → 3alpha,7alpha-dihydroxy-5beta-cholestanate [peroxisome] + ADP [cytosol] + H+ [cytosol] + Pi [cytosol]. MAR01696, encoded by ABCD3. PMID 17173541. Closed in the default model.
- 25(R)DHCA-CoA [cytosol] ⇌ 25(R)DHCA-CoA [peroxisome]. MAR01701, no gene assigned. PMID 12543708.
- 25(R)DHCA-CoA [endoplasmic reticulum] + 2 ATP [endoplasmic reticulum] + 2 H2O [endoplasmic reticulum] → 25(R)DHCA-CoA [peroxisome] + 2 ADP [endoplasmic reticulum] + 2 H+ [endoplasmic reticulum] + 2 Pi [endoplasmic reticulum]. MAR01702, no gene assigned. PMID 12543708, 17034878. Closed in the default model.
- chenodeoxycholoyl-CoA [cytosol] ⇌ chenodeoxycholoyl-CoA [peroxisome]. MAR01717, no gene assigned. PMID 10884298, 6469982.
- chenodeoxycholoyl-CoA [cytosol] → chenodeoxycholoyl-CoA [endoplasmic reticulum]. MAR01725, no gene assigned. PMID 10884298, 6469982. Closed in the default model.
- 5beta-cholestan-3alpha,7alpha,12alpha,24(S)-tetrol [cytosol] → 5beta-cholestan-3alpha,7alpha,12alpha,24(S)-tetrol [mitochondria]. MAR01744, no gene assigned. PMID 12543708. Closed in the default model.
- 5beta-cholestan-3alpha,7alpha,24(S)-triol [cytosol] → 5beta-cholestan-3alpha,7alpha,24(S)-triol [mitochondria]. MAR01745, no gene assigned. PMID 12543708. Closed in the default model.
- tetraHCA [mitochondria] → tetraHCA [cytosol]. MAR01752, no gene assigned. PMID 12543708. Closed in the default model.
- 3,7,24THCA [mitochondria] → 3,7,24THCA [cytosol]. MAR01753, no gene assigned. PMID 12543708. Closed in the default model.
- 25(R)TetraHCA-CoA [cytosol] → 25(R)TetraHCA-CoA [peroxisome]. MAR01758, no gene assigned. PMID 12543708. Closed in the default model.
- 3,7,24THCA-CoA [cytosol] → 3,7,24THCA-CoA [peroxisome]. MAR01759, no gene assigned. PMID 12543708. Closed in the default model.
- 27-hydroxycholesterol [cytosol] → 27-hydroxycholesterol [mitochondria]. MAR01764, no gene assigned. Closed in the default model.
- 5beta-cholestane-3alpha,7alpha,12alpha,26-tetrol [cytosol] → 5beta-cholestane-3alpha,7alpha,12alpha,26-tetrol [mitochondria]. MAR01772, no gene assigned. PMID 12543708. Closed in the default model.
- 5beta-cholestane-3alpha,7alpha,26-triol [cytosol] → 5beta-cholestane-3alpha,7alpha,26-triol [mitochondria]. MAR01774, no gene assigned. PMID 12543708. Closed in the default model.
- chenodiol [cytosol] → chenodiol [endoplasmic reticulum]. MAR01854, no gene assigned. PMID 15975683. Closed in the default model.
- 2 ATP [peroxisome] + 2 H2O [peroxisome] + taurocholate [peroxisome] → 2 ADP [peroxisome] + 2 H+ [peroxisome] + 2 Pi [peroxisome] + taurocholate [extracellular]. MAR01857, no gene assigned. PMID 12663868, 14716480, 15209530, 15297262, 1599411, 17416343, 9068608. Closed in the default model.
- Na+ [extracellular] + taurocholate [extracellular] → Na+ [cytosol] + taurocholate [cytosol]. MAR01855, encoded by SLC10A1. PMID 6469982. Closed in the default model.
- taurocholate [extracellular] → taurocholate [cytosol]. Bile Acid Intracellular Transport (EC 6.2.1.5), no gene assigned. Closed in the default model.
- ATP [cytosol] + H2O [cytosol] + taurocholate [extracellular] → ADP [cytosol] + H+ [cytosol] + Pi [cytosol] + taurocholate [cytosol]. Bile Acid Transport by ABCa8, encoded by ABCA8. Closed in the default model.
- 2 ATP [peroxisome] + 2 H2O [peroxisome] + taurochenodeoxycholate [peroxisome] → 2 ADP [peroxisome] + 2 H+ [peroxisome] + 2 Pi [peroxisome] + taurochenodeoxycholate [extracellular]. MAR01861, no gene assigned. PMID 15297262, 17416343.
- taurochenodeoxycholate [extracellular] → taurochenodeoxycholate [cytosol]. Bile Acid Intracellular Transport (EC 4.2.1.17), no gene assigned. Closed in the default model.
- NADH [mitochondria] + NADP+ [mitochondria] + H+ [inner mitochondria] → H+ [mitochondria] + NAD+ [mitochondria] + NADPH [mitochondria]. MAR04271 (EC 1.6.1.1, 1.6.1.2), encoded by NNT. PMID 10216162, 12223207.
- 1-acylglycerol-chylomicron pool [extracellular] → 1-acylglycerol-chylomicron pool [cytosol]. MAR00004, no gene assigned. Closed in the default model.
- NEFA blood pool in → 0.0048 (10Z)-heptadecenoic acid + 0.0016 (11Z,14Z)-eicosadienoic acid + 0.0016 (11Z,14Z,17Z)-eicosatrienoic acid + 0.0001 (13Z)-eicosenoic acid + 0.0001 (13Z)-octadecenoic acid + 0.0001 (13Z,16Z)-docosadienoic acid + 0.0001 (4Z,7Z,10Z,13Z,16Z)-DPA + 0.0001 (6Z,9Z)-octadecadienoic acid + 0.0001 (6Z,9Z,12Z,15Z,18Z)-TPA + 0.0001 (6Z,9Z,12Z,15Z,18Z,21Z)-THA + 0.0001 (7Z)-octadecenoic acid + 0.0001 (7Z)-tetradecenoic acid + 0.0001 (9E)-tetradecenoic acid + 0.0001 (9Z,12Z,15Z,18Z)-TTA + 0.0001 (9Z,12Z,15Z,18Z,21Z)-TPA + 0.0001 10,13,16,19-docosatetraenoic acid + 0.0001 10,13,16-docosatriynoic acid + 0.0001 12,15,18,21-tetracosatetraenoic acid + 0.0001 13,16,19-docosatrienoic acid + 0.0001 7-palmitoleic acid + 0.0001 8,11-eicosadienoic acid + 0.0001 9-eicosenoic acid + 0.0001 9-heptadecylenic acid + 0.0017 adrenic acid + 0.0137 arachidonate + 0.0007 behenic acid + 0.0005 cerotic acid + 0.0001 cis-cetoleic acid + 0.0002 cis-erucic acid + 0.0001 cis-gondoic acid + 0.0001 cis-vaccenic acid + 0.0046 DHA + 0.0025 dihomo-gamma-linolenate + 0.0019 DPA + 0.0011 eicosanoate + 0.0001 elaidate + 0.002 EPA + 0.0048 gamma-linolenate + 0.0001 henicosanoic acid + 0.0034 lauric acid + 0.0012 lignocerate + 0.071 linoleate + 0.0005 linolenate + 0.0056 margaric acid + 0.0005 mead acid + 0.0283 myristic acid + 0.0003 nervonic acid + 0.0001 nonadecylic acid + 0.3746 oleate + 0.0001 omega-3-arachidonic acid + 0.2949 palmitate + 0.0686 palmitolate + 0.003 pentadecylic acid + 0.0001 physeteric acid + 0.1031 stearate + 0.0001 stearidonic acid + 0.0002 tricosanoic acid + 0.0001 tridecylic acid + 0.0001 ximenic acid in the extracellular. MAR00015, no gene assigned. Closed in the default model.
- (10Z)-heptadecenoic acid [extracellular] → (10Z)-heptadecenoic acid [cytosol]. MAR00240, encoded by SLC27A6 or FABP3 or SLC27A1 or CD36 or SLC27A3 or FABP2 or FABP1 or FABP7 or FABP5 or SLC27A4 or FABP6 or FABP4 or FABP12 or FABP9. Closed in the default model.
- (10Z)-heptadecenoic acid [cytosol] + ATP [cytosol] + H2O [cytosol] → (10Z)-heptadecenoic acid [extracellular] + ADP [cytosol] + H+ [cytosol] + Pi [cytosol]. MAR00243, encoded by ABCA1.
- (11Z,14Z)-eicosadienoic acid [extracellular] → (11Z,14Z)-eicosadienoic acid [cytosol]. MAR00428, encoded by SLC27A6 or FABP3 or SLC27A1 or CD36 or SLC27A3 or FABP2 or FABP1 or FABP7 or FABP5 or SLC27A4 or FABP6 or FABP4 or FABP12 or FABP9. Closed in the default model.
- (11Z,14Z)-eicosadienoic acid [cytosol] + ATP [cytosol] + H2O [cytosol] → (11Z,14Z)-eicosadienoic acid [extracellular] + ADP [cytosol] + H+ [cytosol] + Pi [cytosol]. MAR00431, encoded by ABCA1. Closed in the default model.
- (11Z,14Z,17Z)-eicosatrienoic acid [extracellular] → (11Z,14Z,17Z)-eicosatrienoic acid [cytosol]. MAR00380, encoded by SLC27A6 or FABP3 or SLC27A1 or CD36 or SLC27A3 or FABP2 or FABP1 or FABP7 or FABP5 or SLC27A4 or FABP6 or FABP4 or FABP12 or FABP9. Closed in the default model.
- (11Z,14Z,17Z)-eicosatrienoic acid [cytosol] + ATP [cytosol] + H2O [cytosol] → (11Z,14Z,17Z)-eicosatrienoic acid [extracellular] + ADP [cytosol] + H+ [cytosol] + Pi [cytosol]. MAR00383, encoded by ABCA1.
- (13Z)-eicosenoic acid [extracellular] → (13Z)-eicosenoic acid [cytosol]. MAR00288, encoded by SLC27A6 or FABP3 or SLC27A1 or CD36 or SLC27A3 or FABP2 or FABP1 or FABP7 or FABP5 or SLC27A4 or FABP6 or FABP4 or FABP12 or FABP9.
- (13Z)-eicosenoic acid [cytosol] + ATP [cytosol] + H2O [cytosol] → (13Z)-eicosenoic acid [extracellular] + ADP [cytosol] + H+ [cytosol] + Pi [cytosol]. MAR00291, encoded by ABCA1. Closed in the default model.
- (13Z)-octadecenoic acid [extracellular] → (13Z)-octadecenoic acid [cytosol]. MAR00254, encoded by SLC27A6 or FABP3 or SLC27A1 or CD36 or SLC27A3 or FABP2 or FABP1 or FABP7 or FABP5 or SLC27A4 or FABP6 or FABP4 or FABP12 or FABP9. Closed in the default model.
- (13Z)-octadecenoic acid [cytosol] + ATP [cytosol] + H2O [cytosol] → (13Z)-octadecenoic acid [extracellular] + ADP [cytosol] + H+ [cytosol] + Pi [cytosol]. MAR00257, encoded by ABCA1. Closed in the default model.
- (13Z,16Z)-docosadienoic acid [extracellular] → (13Z,16Z)-docosadienoic acid [cytosol]. MAR00432, encoded by SLC27A6 or FABP3 or SLC27A1 or CD36 or SLC27A3 or FABP2 or FABP1 or FABP7 or FABP5 or SLC27A4 or FABP6 or FABP4 or FABP12 or FABP9. Closed in the default model.
- (13Z,16Z)-docosadienoic acid [cytosol] + ATP [cytosol] + H2O [cytosol] → (13Z,16Z)-docosadienoic acid [extracellular] + ADP [cytosol] + H+ [cytosol] + Pi [cytosol]. MAR00435, encoded by ABCA1.
- (4Z,7Z,10Z,13Z,16Z)-DPA [extracellular] → (4Z,7Z,10Z,13Z,16Z)-DPA [cytosol]. MAR00424, encoded by SLC27A6 or FABP3 or SLC27A1 or CD36 or SLC27A3 or FABP2 or FABP1 or FABP7 or FABP5 or SLC27A4 or FABP6 or FABP4 or FABP12 or FABP9. Closed in the default model.
- (4Z,7Z,10Z,13Z,16Z)-DPA [cytosol] + ATP [cytosol] + H2O [cytosol] → (4Z,7Z,10Z,13Z,16Z)-DPA [extracellular] + ADP [cytosol] + H+ [cytosol] + Pi [cytosol]. MAR00427, encoded by ABCA1. Closed in the default model.
- (6Z,9Z)-octadecadienoic acid [extracellular] → (6Z,9Z)-octadecadienoic acid [cytosol]. MAR00274, encoded by SLC27A6 or FABP3 or SLC27A1 or CD36 or SLC27A3 or FABP2 or FABP1 or FABP7 or FABP5 or SLC27A4 or FABP6 or FABP4 or FABP12 or FABP9. Closed in the default model.
- (6Z,9Z)-octadecadienoic acid [cytosol] + ATP [cytosol] + H2O [cytosol] → (6Z,9Z)-octadecadienoic acid [extracellular] + ADP [cytosol] + H+ [cytosol] + Pi [cytosol]. MAR00277, encoded by ABCA1. Closed in the default model.
- (6Z,9Z,12Z,15Z,18Z)-TPA [extracellular] → (6Z,9Z,12Z,15Z,18Z)-TPA [cytosol]. MAR00420, encoded by SLC27A6 or FABP3 or SLC27A1 or CD36 or SLC27A3 or FABP2 or FABP1 or FABP7 or FABP5 or SLC27A4 or FABP6 or FABP4 or FABP12 or FABP9.
- (6Z,9Z,12Z,15Z,18Z)-TPA [cytosol] + ATP [cytosol] + H2O [cytosol] → (6Z,9Z,12Z,15Z,18Z)-TPA [extracellular] + ADP [cytosol] + H+ [cytosol] + Pi [cytosol]. MAR00423, encoded by ABCA1. Closed in the default model.
- (6Z,9Z,12Z,15Z,18Z,21Z)-THA [extracellular] → (6Z,9Z,12Z,15Z,18Z,21Z)-THA [cytosol]. MAR00372, encoded by SLC27A6 or FABP3 or SLC27A1 or CD36 or SLC27A3 or FABP2 or FABP1 or FABP7 or FABP5 or SLC27A4 or FABP6 or FABP4 or FABP12 or FABP9.
- (6Z,9Z,12Z,15Z,18Z,21Z)-THA [cytosol] + ATP [cytosol] + H2O [cytosol] → (6Z,9Z,12Z,15Z,18Z,21Z)-THA [extracellular] + ADP [cytosol] + H+ [cytosol] + Pi [cytosol]. MAR00375, encoded by ABCA1. Closed in the default model.
- (7Z)-octadecenoic acid [extracellular] → (7Z)-octadecenoic acid [cytosol]. MAR00270, encoded by SLC27A6 or FABP3 or SLC27A1 or CD36 or SLC27A3 or FABP2 or FABP1 or FABP7 or FABP5 or SLC27A4 or FABP6 or FABP4 or FABP12 or FABP9. Closed in the default model.
- (7Z)-octadecenoic acid [cytosol] + ATP [cytosol] + H2O [cytosol] → (7Z)-octadecenoic acid [extracellular] + ADP [cytosol] + H+ [cytosol] + Pi [cytosol]. MAR00273, encoded by ABCA1. Closed in the default model.
- (7Z)-tetradecenoic acid [extracellular] → (7Z)-tetradecenoic acid [cytosol]. MAR00203, encoded by SLC27A6 or FABP3 or SLC27A1 or CD36 or SLC27A3 or FABP2 or FABP1 or FABP7 or FABP5 or SLC27A4 or FABP6 or FABP4 or FABP12 or FABP9. Closed in the default model.
- (7Z)-tetradecenoic acid [cytosol] + ATP [cytosol] + H2O [cytosol] → (7Z)-tetradecenoic acid [extracellular] + ADP [cytosol] + H+ [cytosol] + Pi [cytosol]. MAR00207, encoded by ABCA1. Closed in the default model.
- (9E)-tetradecenoic acid [extracellular] → (9E)-tetradecenoic acid [cytosol]. MAR00199, encoded by SLC27A6 or FABP3 or SLC27A1 or CD36 or SLC27A3 or FABP2 or FABP1 or FABP7 or FABP5 or SLC27A4 or FABP6 or FABP4 or FABP12 or FABP9.
- (9E)-tetradecenoic acid [cytosol] + ATP [cytosol] + H2O [cytosol] → (9E)-tetradecenoic acid [extracellular] + ADP [cytosol] + H+ [cytosol] + Pi [cytosol]. MAR00202, encoded by ABCA1. Closed in the default model.
- (9Z,12Z,15Z,18Z)-TTA [extracellular] → (9Z,12Z,15Z,18Z)-TTA [cytosol]. MAR00416, encoded by SLC27A6 or FABP3 or SLC27A1 or CD36 or SLC27A3 or FABP2 or FABP1 or FABP7 or FABP5 or SLC27A4 or FABP6 or FABP4 or FABP12 or FABP9. Closed in the default model.
- (9Z,12Z,15Z,18Z)-TTA [cytosol] + ATP [cytosol] + H2O [cytosol] → (9Z,12Z,15Z,18Z)-TTA [extracellular] + ADP [cytosol] + H+ [cytosol] + Pi [cytosol]. MAR00419, encoded by ABCA1. Closed in the default model.
- (9Z,12Z,15Z,18Z,21Z)-TPA [extracellular] → (9Z,12Z,15Z,18Z,21Z)-TPA [cytosol]. MAR00368, encoded by SLC27A6 or FABP3 or SLC27A1 or CD36 or SLC27A3 or FABP2 or FABP1 or FABP7 or FABP5 or SLC27A4 or FABP6 or FABP4 or FABP12 or FABP9. Closed in the default model.
- (9Z,12Z,15Z,18Z,21Z)-TPA [cytosol] + ATP [cytosol] + H2O [cytosol] → (9Z,12Z,15Z,18Z,21Z)-TPA [extracellular] + ADP [cytosol] + H+ [cytosol] + Pi [cytosol]. MAR00371, encoded by ABCA1. Closed in the default model.
- 10,13,16,19-docosatetraenoic acid [extracellular] → 10,13,16,19-docosatetraenoic acid [cytosol]. MAR00388, encoded by SLC27A6 or FABP3 or SLC27A1 or CD36 or SLC27A3 or FABP2 or FABP1 or FABP7 or FABP5 or SLC27A4 or FABP6 or FABP4 or FABP12 or FABP9. Closed in the default model.
- 10,13,16,19-docosatetraenoic acid [cytosol] + ATP [cytosol] + H2O [cytosol] → 10,13,16,19-docosatetraenoic acid [extracellular] + ADP [cytosol] + H+ [cytosol] + Pi [cytosol]. MAR00391, encoded by ABCA1. Closed in the default model.
- 10,13,16-docosatriynoic acid [extracellular] → 10,13,16-docosatriynoic acid [cytosol]. MAR00436, encoded by SLC27A6 or FABP3 or SLC27A1 or CD36 or SLC27A3 or FABP2 or FABP1 or FABP7 or FABP5 or SLC27A4 or FABP6 or FABP4 or FABP12 or FABP9. Closed in the default model.
- 10,13,16-docosatriynoic acid [cytosol] + ATP [cytosol] + H2O [cytosol] → 10,13,16-docosatriynoic acid [extracellular] + ADP [cytosol] + H+ [cytosol] + Pi [cytosol]. MAR00439, encoded by ABCA1.
- 12,15,18,21-tetracosatetraenoic acid [extracellular] → 12,15,18,21-tetracosatetraenoic acid [cytosol]. MAR00392, encoded by SLC27A6 or FABP3 or SLC27A1 or CD36 or SLC27A3 or FABP2 or FABP1 or FABP7 or FABP5 or SLC27A4 or FABP6 or FABP4 or FABP12 or FABP9. Closed in the default model.
- 12,15,18,21-tetracosatetraenoic acid [cytosol] + ATP [cytosol] + H2O [cytosol] → 12,15,18,21-tetracosatetraenoic acid [extracellular] + ADP [cytosol] + H+ [cytosol] + Pi [cytosol]. MAR00395, encoded by ABCA1.
- 13,16,19-docosatrienoic acid [extracellular] → 13,16,19-docosatrienoic acid [cytosol]. MAR00384, encoded by SLC27A6 or FABP3 or SLC27A1 or CD36 or SLC27A3 or FABP2 or FABP1 or FABP7 or FABP5 or SLC27A4 or FABP6 or FABP4 or FABP12 or FABP9. Closed in the default model.
- 13,16,19-docosatrienoic acid [cytosol] + ATP [cytosol] + H2O [cytosol] → 13,16,19-docosatrienoic acid [extracellular] + ADP [cytosol] + H+ [cytosol] + Pi [cytosol]. MAR00387, encoded by ABCA1.
- 7-palmitoleic acid [extracellular] → 7-palmitoleic acid [cytosol]. MAR00232, encoded by SLC27A6 or FABP3 or SLC27A1 or CD36 or SLC27A3 or FABP2 or FABP1 or FABP7 or FABP5 or SLC27A4 or FABP6 or FABP4 or FABP12 or FABP9. Closed in the default model.
- 7-palmitoleic acid [cytosol] + ATP [cytosol] + H2O [cytosol] → 7-palmitoleic acid [extracellular] + ADP [cytosol] + H+ [cytosol] + Pi [cytosol]. MAR00235, encoded by ABCA1. Closed in the default model.
- 8,11-eicosadienoic acid [extracellular] → 8,11-eicosadienoic acid [cytosol]. MAR00300, encoded by SLC27A6 or FABP3 or SLC27A1 or CD36 or SLC27A3 or FABP2 or FABP1 or FABP7 or FABP5 or SLC27A4 or FABP6 or FABP4 or FABP12 or FABP9. Closed in the default model.
- 8,11-eicosadienoic acid [cytosol] + ATP [cytosol] + H2O [cytosol] → 8,11-eicosadienoic acid [extracellular] + ADP [cytosol] + H+ [cytosol] + Pi [cytosol]. MAR00303, encoded by ABCA1. Closed in the default model.
- 9-eicosenoic acid [extracellular] → 9-eicosenoic acid [cytosol]. MAR00296, encoded by SLC27A6 or FABP3 or SLC27A1 or CD36 or SLC27A3 or FABP2 or FABP1 or FABP7 or FABP5 or SLC27A4 or FABP6 or FABP4 or FABP12 or FABP9. Closed in the default model.
- 9-eicosenoic acid [cytosol] + ATP [cytosol] + H2O [cytosol] → 9-eicosenoic acid [extracellular] + ADP [cytosol] + H+ [cytosol] + Pi [cytosol]. MAR00299, encoded by ABCA1.
- 9-heptadecylenic acid [extracellular] → 9-heptadecylenic acid [cytosol]. MAR00244, encoded by SLC27A6 or FABP3 or SLC27A1 or CD36 or SLC27A3 or FABP2 or FABP1 or FABP7 or FABP5 or SLC27A4 or FABP6 or FABP4 or FABP12 or FABP9. Closed in the default model.
- 9-heptadecylenic acid [cytosol] + ATP [cytosol] + H2O [cytosol] → 9-heptadecylenic acid [extracellular] + ADP [cytosol] + H+ [cytosol] + Pi [cytosol]. MAR00247, encoded by ABCA1. Closed in the default model.
- adrenic acid [extracellular] → adrenic acid [cytosol]. MAR00412, encoded by SLC27A6 or FABP3 or SLC27A1 or CD36 or SLC27A3 or FABP2 or FABP1 or FABP7 or FABP5 or SLC27A4 or FABP6 or FABP4 or FABP12 or FABP9. Closed in the default model.
- adrenic acid [cytosol] + ATP [cytosol] + H2O [cytosol] → ADP [cytosol] + adrenic acid [extracellular] + H+ [cytosol] + Pi [cytosol]. MAR00415, encoded by ABCA1.
- adrenic acid [extracellular] + Na+ [extracellular] → adrenic acid [cytosol] + Na+ [cytosol]. MAR08944 (EC 6.2.1.-), encoded by SLC27A6 or SLC27A1 or SLC27A3 or SLC27A4. Closed in the default model.
- behenic acid [extracellular] → behenic acid [cytosol]. MAR00312, encoded by SLC27A6 or FABP3 or SLC27A1 or CD36 or SLC27A3 or FABP2 or FABP1 or FABP7 or FABP5 or SLC27A4 or FABP6 or FABP4 or FABP12 or FABP9.
- ATP [cytosol] + behenic acid [cytosol] + H2O [cytosol] → ADP [cytosol] + behenic acid [extracellular] + H+ [cytosol] + Pi [cytosol]. MAR00317, encoded by ABCA1. Closed in the default model.
- cerotic acid [extracellular] → cerotic acid [cytosol]. MAR00340, encoded by SLC27A6 or FABP3 or SLC27A1 or CD36 or SLC27A3 or FABP2 or FABP1 or FABP7 or FABP5 or SLC27A4 or FABP6 or FABP4 or FABP12 or FABP9.
- ATP [cytosol] + cerotic acid [cytosol] + H2O [cytosol] → ADP [cytosol] + cerotic acid [extracellular] + H+ [cytosol] + Pi [cytosol]. MAR00343, encoded by ABCA1. Closed in the default model.
- cis-cetoleic acid [extracellular] → cis-cetoleic acid [cytosol]. MAR00322, encoded by SLC27A6 or FABP3 or SLC27A1 or CD36 or SLC27A3 or FABP2 or FABP1 or FABP7 or FABP5 or SLC27A4 or FABP6 or FABP4 or FABP12 or FABP9. Closed in the default model.
- ATP [cytosol] + cis-cetoleic acid [cytosol] + H2O [cytosol] → ADP [cytosol] + cis-cetoleic acid [extracellular] + H+ [cytosol] + Pi [cytosol]. MAR00325, encoded by ABCA1.
- cis-erucic acid [extracellular] → cis-erucic acid [cytosol]. MAR00318, encoded by SLC27A6 or FABP3 or SLC27A1 or CD36 or SLC27A3 or FABP2 or FABP1 or FABP7 or FABP5 or SLC27A4 or FABP6 or FABP4 or FABP12 or FABP9.
- ATP [cytosol] + cis-erucic acid [cytosol] + H2O [cytosol] → ADP [cytosol] + cis-erucic acid [extracellular] + H+ [cytosol] + Pi [cytosol]. MAR00321, encoded by ABCA1. Closed in the default model.
- cis-gondoic acid [extracellular] → cis-gondoic acid [cytosol]. MAR00292, encoded by SLC27A6 or FABP3 or SLC27A1 or CD36 or SLC27A3 or FABP2 or FABP1 or FABP7 or FABP5 or SLC27A4 or FABP6 or FABP4 or FABP12 or FABP9. Closed in the default model.
- ATP [cytosol] + cis-gondoic acid [cytosol] + H2O [cytosol] → ADP [cytosol] + cis-gondoic acid [extracellular] + H+ [cytosol] + Pi [cytosol]. MAR00295, encoded by ABCA1.
- ATP [cytosol] + cis-gondoic acid [extracellular] + H2O [cytosol] → ADP [cytosol] + cis-gondoic acid [cytosol] + H+ [cytosol] + Pi [cytosol]. Transport of 11-Cis-Eicosenoate, Active, encoded by SLC27A5 or SLC27A6 or SLC27A1 or SLC27A2 or SLC27A3 or SLC27A4. PMID 16868315, 17901542, 16357361, 17495600. Closed in the default model.
- cis-vaccenic acid [extracellular] → cis-vaccenic acid [cytosol]. MAR00258, encoded by SLC27A6 or FABP3 or SLC27A1 or CD36 or SLC27A3 or FABP2 or FABP1 or FABP7 or FABP5 or SLC27A4 or FABP6 or FABP4 or FABP12 or FABP9. Closed in the default model.
- ATP [cytosol] + cis-vaccenic acid [cytosol] + H2O [cytosol] → ADP [cytosol] + cis-vaccenic acid [extracellular] + H+ [cytosol] + Pi [cytosol]. MAR00261, encoded by ABCA1.
- DHA [extracellular] → DHA [cytosol]. MAR00376, encoded by SLC27A6 or FABP3 or SLC27A1 or CD36 or SLC27A3 or FABP2 or FABP1 or FABP7 or FABP5 or SLC27A4 or FABP6 or FABP4 or FABP12 or FABP9. Closed in the default model.
- ATP [cytosol] + DHA [cytosol] + H2O [cytosol] → ADP [cytosol] + DHA [extracellular] + H+ [cytosol] + Pi [cytosol]. MAR00379, encoded by ABCA1.
- DHA [extracellular] + Na+ [extracellular] → DHA [cytosol] + Na+ [cytosol]. MAR08945 (EC 6.2.1.-), encoded by SLC27A6 or SLC27A1 or SLC27A3 or SLC27A4. Closed in the default model.
- DPA [extracellular] → DPA [cytosol]. MAR00364, encoded by SLC27A6 or FABP3 or SLC27A1 or CD36 or SLC27A3 or FABP2 or FABP1 or FABP7 or FABP5 or SLC27A4 or FABP6 or FABP4 or FABP12 or FABP9.
- ATP [cytosol] + DPA [cytosol] + H2O [cytosol] → ADP [cytosol] + DPA [extracellular] + H+ [cytosol] + Pi [cytosol]. MAR00367, encoded by ABCA1. Closed in the default model.
- eicosanoate [extracellular] → eicosanoate [cytosol]. MAR00282, encoded by SLC27A6 or FABP3 or SLC27A1 or CD36 or SLC27A3 or FABP2 or FABP1 or FABP7 or FABP5 or SLC27A4 or FABP6 or FABP4 or FABP12 or FABP9. Closed in the default model.
- ATP [cytosol] + eicosanoate [cytosol] + H2O [cytosol] → ADP [cytosol] + eicosanoate [extracellular] + H+ [cytosol] + Pi [cytosol]. MAR00287, encoded by ABCA1.
- eicosanoate [extracellular] + Na+ [extracellular] → eicosanoate [cytosol] + Na+ [cytosol]. MAR08942 (EC 6.2.1.-), encoded by SLC27A6 or SLC27A1 or SLC27A3 or SLC27A4. Closed in the default model.
- ATP [cytosol] + CoA [cytosol] + eicosanoate [extracellular] → AMP [cytosol] + eicosanoyl-CoA [cytosol] + PPi [cytosol]. Uptake of Arachidate, no gene assigned. PMID 10518211, 20086080, 12856180, 26635907. Closed in the default model.
- eicosanoyl-CoA [cytosol] ⇌ eicosanoyl-CoA [peroxisome]. Fatty Acid Intracellular Transport, no gene assigned.
- elaidate [extracellular] → elaidate [cytosol]. MAR00266, encoded by SLC27A6 or FABP3 or SLC27A1 or CD36 or SLC27A3 or FABP2 or FABP1 or FABP7 or FABP5 or SLC27A4 or FABP6 or FABP4 or FABP12 or FABP9. PMID 12856180, 12883891, 11023036, 1554704, 18021224, 4553030, 793184, 8725559, 8781017, 12739169. Closed in the default model.
- ATP [cytosol] + elaidate [cytosol] + H2O [cytosol] → ADP [cytosol] + elaidate [extracellular] + H+ [cytosol] + Pi [cytosol]. MAR00269, encoded by ABCA1. PMID 16858612.
- EPA [extracellular] → EPA [cytosol]. MAR00360, encoded by SLC27A6 or FABP3 or SLC27A1 or CD36 or SLC27A3 or FABP2 or FABP1 or FABP7 or FABP5 or SLC27A4 or FABP6 or FABP4 or FABP12 or FABP9.
- ATP [cytosol] + EPA [cytosol] + H2O [cytosol] → ADP [cytosol] + EPA [extracellular] + H+ [cytosol] + Pi [cytosol]. MAR00363, encoded by ABCA1. Closed in the default model.
- EPA [cytosol] ⇌ EPA [peroxisome]. MAR02575, no gene assigned.
- EPA [cytosol] ⇌ EPA [nucleus]. MAR02564, no gene assigned.
- EPA + H+ + NADPH + O2 → (18R)-HEPE + H2O + NADP+ in the cytosol. MAR02585 (EC 1.14.99.1), encoded by PTGS2 or PTGS1.
- (18R)-HEPE [cytosol] + ATP [cytosol] + H2O [cytosol] → ADP [cytosol] + H+ [cytosol] + Pi [cytosol] + (18R)-HEPE [extracellular]. Transport (ATP-Dependent) into Extracellular Space (EC 3.6.3.44), encoded by ABCC1 or ABCC4. PMID 18353444, 23945567.
- EPA [cytosol] ⇌ EPA [endoplasmic reticulum]. MAR02569, no gene assigned.
- henicosanoic acid [extracellular] → henicosanoic acid [cytosol]. MAR00308, encoded by SLC27A6 or FABP3 or SLC27A1 or CD36 or SLC27A3 or FABP2 or FABP1 or FABP7 or FABP5 or SLC27A4 or FABP6 or FABP4 or FABP12 or FABP9.
- ATP [cytosol] + H2O [cytosol] + henicosanoic acid [cytosol] → ADP [cytosol] + H+ [cytosol] + henicosanoic acid [extracellular] + Pi [cytosol]. MAR00311, encoded by ABCA1. Closed in the default model.
- lauric acid [extracellular] → lauric acid [cytosol]. MAR00187, encoded by SLC27A6 or FABP3 or SLC27A1 or CD36 or SLC27A3 or FABP2 or FABP1 or FABP7 or FABP5 or SLC27A4 or FABP6 or FABP4 or FABP12 or FABP9. PMID 12856180, 12883891, 11023036, 1554704, 18021224, 4553030, 793184, 8725559, 8781017, 12739169. Closed in the default model.
- ATP [cytosol] + H2O [cytosol] + lauric acid [cytosol] → ADP [cytosol] + H+ [cytosol] + lauric acid [extracellular] + Pi [cytosol]. MAR00190, encoded by CA12 or CA2 or CA9 or CA14 or CA6 or CA1 or NAE1 or CA3 or ABCA1 or AP1G1 or CA4 or CA7 or CA5B or CA5A or CA8 or CA13. PMID 16858612.
- lignocerate [extracellular] → lignocerate [cytosol]. MAR00330, encoded by SLC27A6 or FABP3 or SLC27A1 or CD36 or SLC27A3 or FABP2 or FABP1 or FABP7 or FABP5 or SLC27A4 or FABP6 or FABP4 or FABP12 or FABP9. PMID 12856180, 12883891, 11023036, 1554704, 18021224, 4553030, 793184, 8725559, 8781017, 12739169. Closed in the default model.
- ATP [cytosol] + H2O [cytosol] + lignocerate [cytosol] → ADP [cytosol] + H+ [cytosol] + lignocerate [extracellular] + Pi [cytosol]. MAR00335, encoded by ABCA1. PMID 16858612. Closed in the default model.
- lignocerate [extracellular] + Na+ [extracellular] → lignocerate [cytosol] + Na+ [cytosol]. MAR08946 (EC 6.2.1.-), encoded by SLC27A6 or SLC27A1 or SLC27A3 or SLC27A4. Closed in the default model.
- ATP [cytosol] + CoA [cytosol] + lignocerate [extracellular] → AMP [cytosol] + PPi [cytosol] + tetracosanoyl-CoA [cytosol]. Lignocerate Transport by FATP, encoded by SLC27A1 or SLC27A2.
- tetracosanoyl-CoA [cytosol] ⇌ tetracosanoyl-CoA [peroxisome]. MAR03019, encoded by ABCD1.
- ATP [cytosol] + H2O [cytosol] + tetracosanoyl-CoA [cytosol] → ADP [cytosol] + H+ [cytosol] + Pi [cytosol] + tetracosanoyl-CoA [peroxisome]. Transport of Lignocericyl Coenzyme A from Cytosol to Peroxisome., encoded by ABCD1 and ABCD2. PMID 17039367, 11248239, 18854420. Closed in the default model.
- linoleate [extracellular] → linoleate [cytosol]. MAR00396, encoded by SLC27A6 or FABP3 or SLC27A1 or CD36 or SLC27A3 or FABP2 or FABP1 or FABP7 or FABP5 or SLC27A4 or FABP6 or FABP4 or FABP12 or FABP9. PMID 12883891, 12856180, 11023036, 1554704, 18021224, 4553030, 793184, 8725559, 8781017, 12739169.
- ATP [cytosol] + H2O [cytosol] + linoleate [cytosol] → ADP [cytosol] + H+ [cytosol] + linoleate [extracellular] + Pi [cytosol]. MAR00399, encoded by ABCA1. PMID 16858612. Closed in the default model.
- ATP [cytosol] + CoA [cytosol] + linoleate [extracellular] → AMP [cytosol] + linoleoyl-CoA [cytosol] + PPi [cytosol]. Uptake of Linoleic Acid, encoded by SLC27A4. PMID 10518211, 20086080, 12856180, 26635907. Closed in the default model.
- ATP [cytosol] + H2O [cytosol] + linoleoyl-CoA [cytosol] → ADP [cytosol] + H+ [cytosol] + linoleoyl-CoA [peroxisome] + Pi [cytosol]. MAR03013, encoded by IDH3G or PDZD4 or ABCD1 or SLC6A8 or PNCK or DUSP9 or SSR4 or SRPK3 or BCAP31 or PLXNB3 or L1CAM. PMID 18619829.
- linoleoyl-CoA [cytosol] ⇌ linoleoyl-CoA [endoplasmic reticulum]. Transport Reaction (EC 2.3.1.15), no gene assigned. PMID 17466261.